One subsystem of Gut microbiome atlas model msp_0952, a genome-scale metabolic model of Agathobaculum desmolans (metagenomic species pangenome msp_0952): 13 reactions.
The model file names no subsystems; reactions are grouped by the subsystem or pathway that their identifiers have in BiGG, VMH, KEGG or MetaCyc, so a group may be only a fragment of its pathway.

- H2O + N-acetyl-LL-2,6-diaminopimelate -> Acetate + LL-2,6-Diaminopimelate in the cytosol. N6-Acetyl-LL-2,6-diaminoheptanedioate amidohydrolase (EC 3.5.1.47), no gene assigned.
- LL-2,6-Diaminopimelate <-> meso-2,6-Diaminopimelate in the cytosol. LL-2,6-Diaminoheptanedioate 2-epimerase (EC 5.1.1.7), no gene assigned.
- H+ + meso-2,6-Diaminopimelate -> CO2 + L-Lysine in the cytosol. meso-2,6-Diaminoheptanedioate carboxy-lyase (EC 4.1.1.20), no gene assigned.
- NADH + 2-Oxoglutarate + L-Lysine + H+ -> H2O + NAD + Saccharopine in the cytosol. N6-(L-1,3-Dicarboxypropyl)-L-lysine:NAD+ oxidoreductase (EC 1.5.1.7), no gene assigned.
- H2O + NADP + meso-2,6-Diaminopimelate <-> NADPH + NH3 + H+ + L-2-Amino-6-oxopimelate in the cytosol. meso-2,6-diaminoheptanedioate:NADP+ oxidoreductase (deaminating) (EC 1.4.1.16), no gene assigned.
- ATP + meso-2,6-Diaminopimelate + UDP-N-acetylmuramoyl-L-alanyl-D-glutamate -> ADP + Phosphate + H+ + UDP-N-acetylmuramoyl-L-alanyl-D-gamma-glutamyl-meso-2-6-diaminopimelate in the cytosol. UDP-N-acetylmuramoyl-L-alanyl-D-glutamate:meso-2,6- (EC 6.3.2.13), no gene assigned.
- ATP + Ala-Ala + UDP-N-acetylmuramoyl-L-alanyl-D-gamma-glutamyl-meso-2-6-diaminopimelate -> ADP + Phosphate + H+ + UDP-N-acetylmuramoyl-L-alanyl-D-glutamyl-6-carboxy-L-lysyl-D-alanyl- D-alanine in the cytosol. UDP-N-acetylmuramoyl-L-alanyl-D-glutamyl-meso-2,6- (EC 6.3.2.10, 6.3.2.15), no gene assigned.
- 2-Oxoglutarate + LL-2,6-Diaminopimelate -> H2O + L-Glutamate + H+ + tetrahydrodipicolinate in the cytosol. LL-2,6-diaminoheptanedioate:2-oxoglutarate aminotransferase (EC 2.6.1.83), no gene assigned.
- 2-Oxoglutarate + N-acetyl-LL-2,6-diaminopimelate <-> L-Glutamate + L-2-Acetamido-6-oxopimelate in the cytosol. Acetyl-L,L-diaminopimelate aminotransferase (EC 2.6.1.-), no gene assigned.
- 2-Oxoglutarate + N-Succinyl-L-2,6-diaminopimelate <-> L-Glutamate + N-Succinyl-L-2-amino-6-oxopimelate in the cytosol. N-Succinyl-L-2,6-diaminoheptanedioate:2-ocoglytarate (EC 2.6.1.17), no gene assigned.
- H2O + Acetyl-CoA + tetrahydrodipicolinate <-> CoA + L-2-Acetamido-6-oxopimelate in the cytosol. Acetyl-CoA:L-2,3,4,5-tetrahydrodipicolinate N2-acetyltransferase (EC 2.3.1.89), no gene assigned.
- NAD + tetrahydrodipicolinate <-> NADH + H+ + Dihydrodipicolinate in the cytosol. 2,3,4,5-Tetrahydrodipicolinate:NAD+ oxidoreductase (EC 1.3.1.26), no gene assigned.
- NADP + tetrahydrodipicolinate <-> NADPH + H+ + Dihydrodipicolinate in the cytosol. 2,3,4,5-Tetrahydrodipicolinate:NADP+ oxidoreductase (EC 1.3.1.26), no gene assigned.

Subsystem: Lysine biosynthesis